Klebsiella_variicola_Metacyc (JunGeng/Microbiota-D3): Rubisco shunt
Organism: Klebsiella variicola
8 reactions and 15 genes.

reaction | equation | compartment | EC | gene rule | PMID
3PGAREARR-RXN: 2,3-bisphosphoglycerate-independent phosphoglycerate mutase;2,3-bisphosphoglycerate-dependent phosphoglycerate mutase;cofactor-independent phosphoglycerate mutase | 2-phospho-D-glycerate ⇌ 3-phospho-D-glycerate | system | 5.4.2.12 | WP_008806854.1 | -
2PGADEHYDRAT-RXN: enolase;phosphoglycerate enolase;phosphopyruvate hydratase | 2-phospho-D-glycerate ⇌ phosphoenolpyruvate + H2O | system | 4.2.1.11 | WP_008806243.1 | -
PEPDEPHOS-RXN: pyruvate kinase | ADP + phosphoenolpyruvate + H+ → ATP + pyruvate | system | 2.7.1.40 | WP_002911440.1 or WP_012541397.1 | -
2TRANSKETO-RXN: transketolase;D-fructose 6-phosphate:D-glyceraldehyde-3-phosphate glycolaldehydetransferase | D-erythrose 4-phosphate + D-xylulose 5-phosphate ⇌ beta-D-fructofuranose 6-phosphate + D-glyceraldehyde 3-phosphate | system | 2.2.1.1 | WP_008805574.1 or WP_012540573.1 or WP_023297255.1 or WP_040968773.1 or WP_040975715.1 | -
TRANSALDOL-RXN: transaldolase | Sedoheptulose7-phosphate + D-glyceraldehyde 3-phosphate ⇌ D-erythrose 4-phosphate + beta-D-fructofuranose 6-phosphate | system | 2.2.1.2 | WP_004147958.1 or WP_004204228.1 or WP_008803843.1 | -
1TRANSKETO-RXN: transketolase;sedoheptulose-7-phosphate:D-glyceraldehyde-3-phosphate glycoaldehyde transferase | Sedoheptulose7-phosphate + D-glyceraldehyde 3-phosphate ⇌ ribose-5-phosphate + D-xylulose 5-phosphate | system | 2.2.1.1 | WP_008805574.1 or WP_012540573.1 or WP_023297255.1 or WP_040968773.1 or WP_040975715.1 | -
RIB5PISOM-RXN: ribose-5-phosphate isomerase;ribose-5-phosphate isomerase A;ribose 5-phosphate isomerase | ribose-5-phosphate ⇌ D-ribulose 5-phosphate | system | 5.3.1.6 | WP_008806013.1 or WP_008806447.1 | -
RIBULP3EPIM-RXN: ribulose-phosphate 3-epimerase;ribulose phosphate 3-epimerase;pentose-5-phosphate 3-epimerase | D-ribulose 5-phosphate ⇌ D-xylulose 5-phosphate | system | 5.1.3.1 | WP_004202179.1 | -

Genes: WP_008806854.1, WP_008805574.1, WP_012540573.1, WP_023297255.1, WP_040968773.1, WP_040975715.1, WP_008806243.1, WP_004202179.1, WP_008806013.1, WP_008806447.1, WP_004147958.1, WP_004204228.1, WP_008803843.1, WP_002911440.1, WP_012541397.1